gondoate biosynthesis (anaerobic) in an organism or community that the file does not name
Subsystem of 2775506928_genes (wtscott31/megasphaera-mjr8396c-gem), a genome-scale metabolic model of an organism or community that the file does not name. It holds 60 reactions and 6 genes.

- H+ + NADH + But-2-enoyl-[acyl-carrier protein] => NAD + Butyryl-ACP in the cytosol. Butyryl-[acyl-carrier protein]:malonyl-CoA C-acyltransferase(decarboxylating, oxoacyl- and enoyl-reducing) (EC 2.3.1.85, 2.3.1.86), encoded by 2776381232 or 2776381414 or 2776381761 or 2776381762.
- H+ + Butyryl-ACP + Malonyl-acyl-carrierprotein- => CO2 + 3-Oxohexanoyl-[acp] + ACP in the cytosol. butyryl-[acyl-carrier protein]:malonyl-[acyl-carrier-protein] C-acyltransferase (decarboxylating) (EC 2.3.1.179, 2.3.1.41), encoded by 2776381232 or 2776381414 or 2776381757 or 2776381760 or 2776381761 or 2776381762.
- NADP + D-3-Hydroxyhexanoyl-[acp] <=> H+ + NADPH + 3-Oxohexanoyl-[acp] in the cytosol. (3R)-3-Hydroxyhexanoyl-[acyl-carrier-protein]:NADP+ oxidoreductase (EC 2.3.1.85, 2.3.1.86), encoded by 2776381232 or 2776381414 or 2776381760 or 2776381761 or 2776381762.
- H+ + NADH + (2E)-Dodecenoyl-[acp] => NAD + Dodecanoyl-ACP in the cytosol. Dodecanoyl-[acyl-carrier protein]:malonyl-CoA C-acyltransferase(decarboxylating, oxoacyl- and enoyl-reducing) (EC 2.3.1.85, 2.3.1.86), encoded by 2776381232 or 2776381414 or 2776381761 or 2776381762.
- H+ + Dodecanoyl-ACP + Malonyl-acyl-carrierprotein- => CO2 + 3-oxotetradecanoyl-acp + ACP in the cytosol. dodecanoyl-[acyl-carrier-protein]:malonyl-[acyl-carrier-protein] C-acyltransferase (decarboxylating) (EC 2.3.1.179, 2.3.1.41), encoded by 2776381232 or 2776381414 or 2776381757 or 2776381760 or 2776381761 or 2776381762.
- NADP + HMA <=> H+ + NADPH + 3-oxotetradecanoyl-acp in the cytosol. (3R)-3-Hydroxytetradecanoyl-[acyl-carrier-protein]:NADP+ oxidoreductase (EC 2.3.1.85, 2.3.1.86), encoded by 2776381232 or 2776381414 or 2776381760 or 2776381761 or 2776381762.
- D-3-Hydroxyhexanoyl-[acp] <=> H2O + (2E)-Hexenoyl-[acp] in the cytosol. (3R)-3-Hydroxybutanoyl-[acyl-carrier-protein] hydro-lyase (EC 2.3.1.85, 2.3.1.86), encoded by 2776381232 or 2776381414 or 2776381760 or 2776381761 or 2776381762.
- H+ + NADH + (2E)-Hexenoyl-[acp] => NAD + Hexanoyl-ACP in the cytosol. Hexanoyl-[acyl-carrier protein]:malonyl-CoA C-acyltransferase(decarboxylating, oxoacyl- and enoyl-reducing) (EC 2.3.1.85, 2.3.1.86), encoded by 2776381232 or 2776381414 or 2776381761 or 2776381762.
- H+ + Hexanoyl-ACP + Malonyl-acyl-carrierprotein- => CO2 + 3-oxooctanoyl-acp + ACP in the cytosol. hexanoyl-[acyl-carrier protein]:malonyl-[acyl-carrier-protein] C-acyltransferase (decarboxylating) (EC 2.3.1.179, 2.3.1.41), encoded by 2776381232 or 2776381414 or 2776381757 or 2776381760 or 2776381761 or 2776381762.
- NADP + (R)-3-Hydroxyoctanoyl-[acyl-carrier protein] <=> H+ + NADPH + 3-oxooctanoyl-acp in the cytosol. (3R)-3-Hydroxyoctanoyl-[acyl-carrier-protein]:NADP+ oxidoreductase (EC 2.3.1.85, 2.3.1.86), encoded by 2776381232 or 2776381414 or 2776381760 or 2776381761 or 2776381762.
- R-3-hydroxypalmitoyl-acyl-carrierprotein- <=> H2O + (2E)-Hexadecenoyl-[acp] in the cytosol. (3R)-3-Hydroxypalmitoyl-[acyl-carrier-protein] hydro-lyase (EC 2.3.1.85, 2.3.1.86), encoded by 2776381232 or 2776381414 or 2776381760 or 2776381761 or 2776381762.
- H+ + NADH + (2E)-Hexadecenoyl-[acp] => NAD + hexadecanoyl-acp in the cytosol. Hexadecanoyl-[acyl-carrier protein]:malonyl-CoA C-acyltransferase(decarboxylating, oxoacyl- and enoyl-reducing) (EC 2.3.1.85, 2.3.1.86), encoded by 2776381232 or 2776381414 or 2776381761 or 2776381762.
- (R)-3-Hydroxyoctanoyl-[acyl-carrier protein] => H2O + (2E)-Octenoyl-[acp] in the cytosol. (3R)-3-Hydroxybutanoyl-[acyl-carrier-protein] hydro-lyase (EC 2.3.1.85, 2.3.1.86), encoded by 2776381232 or 2776381414 or 2776381760 or 2776381761 or 2776381762.
- H+ + NADH + (2E)-Octenoyl-[acp] => NAD + Octanoyl-ACP in the cytosol. Octanoyl-[acyl-carrier protein]:malonyl-CoA C-acyltransferase(decarboxylating, oxoacyl- and enoyl-reducing) (EC 2.3.1.85, 2.3.1.86), encoded by 2776381232 or 2776381414 or 2776381761 or 2776381762.
- H+ + Octanoyl-ACP + Malonyl-acyl-carrierprotein- => CO2 + 3-oxodecanoyl-acp + ACP in the cytosol. Octanoyl-[acyl-carrier protein]:malonyl-[acyl-carrier-protein] C-acyltransferase (decarboxylating) (EC 2.3.1.179, 2.3.1.41), encoded by 2776381232 or 2776381414 or 2776381757 or 2776381760 or 2776381761 or 2776381762.
- H+ + NADPH + 3-oxodecanoyl-acp => NADP + (R)-3-Hydroxydecanoyl-[acyl-carrier protein] in the cytosol. (3R)-3-Hydroxydecanoyl-[acyl-carrier-protein]:NADP+ oxidoreductase (EC 2.3.1.85, 2.3.1.86), encoded by 2776381232 or 2776381414 or 2776381760 or 2776381761 or 2776381762.
- (R)-3-Hydroxydecanoyl-[acyl-carrier protein] <=> H2O + (2E)-Decenoyl-[acp] in the cytosol. (3R)-3-Hydroxybutanoyl-[acyl-carrier-protein] hydro-lyase (EC 2.3.1.85, 2.3.1.86), encoded by 2776381232 or 2776381414 or 2776381760 or 2776381761 or 2776381762.
- H+ + NADH + (2E)-Decenoyl-[acp] => NAD + Decanoyl-ACP in the cytosol. Decanoyl-[acyl-carrier protein]:malonyl-CoA C-acyltransferase(decarboxylating, oxoacyl- and enoyl-reducing) (EC 2.3.1.85, 2.3.1.86), encoded by 2776381232 or 2776381414 or 2776381761 or 2776381762.
- H+ + Decanoyl-ACP + Malonyl-acyl-carrierprotein- => CO2 + 3-oxododecanoyl-acp + ACP in the cytosol. Decanoyl-[acyl-carrier protein]:malonyl-[acyl-carrier-protein] C-acyltransferase (decarboxylating) (EC 2.3.1.179, 2.3.1.41), encoded by 2776381232 or 2776381414 or 2776381757 or 2776381760 or 2776381761 or 2776381762.
- NADP + D-3-Hydroxydodecanoyl-[acp] <=> H+ + NADPH + 3-oxododecanoyl-acp in the cytosol. (3R)-3-Hydroxydodecanoyl-[acyl-carrier-protein]:NADP+ oxidoreductase (EC 2.3.1.85, 2.3.1.86), encoded by 2776381232 or 2776381414 or 2776381760 or 2776381761 or 2776381762.
- HMA <=> H2O + (2E)-Tetradecenoyl-[acp] in the cytosol. (3R)-3-Hydroxypalmitoyl-[acyl-carrier-protein] hydro-lyase (EC 2.3.1.85, 2.3.1.86), encoded by 2776381232 or 2776381414 or 2776381760 or 2776381761 or 2776381762.
- H+ + NADH + (2E)-Tetradecenoyl-[acp] => NAD + Myristoyl-ACP in the cytosol. Tetradecanoyl-[acyl-carrier protein]:malonyl-CoA C-acyltransferase(decarboxylating, oxoacyl- and enoyl-reducing) (EC 2.3.1.85, 2.3.1.86), encoded by 2776381232 or 2776381414 or 2776381761 or 2776381762.
- H+ + Myristoyl-ACP + Malonyl-acyl-carrierprotein- => CO2 + 3-oxohexadecanoyl-acp + ACP in the cytosol. Tetradecanoyl-[acyl-carrier protein]:malonyl-[acyl-carrier-protein] C-acyltransferase (decarboxylating) (EC 2.3.1.179, 2.3.1.41), encoded by 2776381232 or 2776381414 or 2776381757 or 2776381760 or 2776381761 or 2776381762.
- NADP + R-3-hydroxypalmitoyl-acyl-carrierprotein- <=> H+ + NADPH + 3-oxohexadecanoyl-acp in the cytosol. (3R)-3-Hydroxypalmitoyl-[acyl-carrier-protein]:NADP+ oxidoreductase (EC 2.3.1.85, 2.3.1.86), encoded by 2776381232 or 2776381414 or 2776381760 or 2776381761 or 2776381762.
- NADP + (R)-3-Hydroxybutanoyl-[acyl-carrier protein] <=> H+ + NADPH + Acetoacetyl-ACP in the cytosol. (3R)-3-Hydroxybutanoyl-[acyl-carrier protein]:NADP+ oxidoreductase (EC 2.3.1.85, 2.3.1.86), encoded by 2776381232 or 2776381414 or 2776381760 or 2776381761 or 2776381762.
- H+ + Malonyl-acyl-carrierprotein- + Acetyl-ACP => CO2 + Acetoacetyl-ACP + ACP in the cytosol. Acyl-[acyl-carrier-protein]:malonyl-[acyl-carrier-protein] C-acyltransferase (decarboxylating) (EC 2.3.1.179, 2.3.1.41), encoded by 2776381232 or 2776381414 or 2776381757 or 2776381760 or 2776381761 or 2776381762.
- H+ + NADPH + 4-methyl-3-oxo-hexanoyl-ACP <=> NADP + 4-methyl-3-hydroxy-hexanoyl-ACP in the cytosol. 4-methyl-3-oxo-hexanoyl-ACP:NADP+ oxidoreductase (EC 1.1.1.100), encoded by 2776381760.
- H+ + NADPH + 6-methyl-3-oxo-octanoyl-ACP <=> NADP + 6-methyl-3-hydroxy-octanoyl-ACP in the cytosol. 6-methyl-3-oxo-octanoyl-ACP:NADP+ oxidoreductase (EC 1.1.1.100), encoded by 2776381760.
- H+ + NADPH + 8-methyl-3-oxo-decanoyl-ACP <=> NADP + 8-methyl-3-hydroxy-decanoyl-ACP in the cytosol. 8-methyl-3-oxo-decanoyl-ACP:NADP+ oxidoreductase (EC 1.1.1.100), encoded by 2776381760.
- H+ + NADPH + 10-methyl-3-oxo-dodecanoyl-ACP <=> NADP + 10-methyl-3-hydroxy-dodecanoyl-ACP in the cytosol. 10-methyl-3-oxo-dodecanoyl-ACP:NADP+ oxidoreductase (EC 1.1.1.100), encoded by 2776381760.
- H+ + NADPH + 12-methyl-3-oxo-tetra-decanoyl-ACP <=> NADP + 12-methyl-3-hydroxy-tetra-decanoyl-ACP in the cytosol. 12-methyl-3-oxo-tetra-decanoyl-ACP:NADP+ oxidoreductase (EC 1.1.1.100), encoded by 2776381760.
- H+ + NADPH + 14-methyl-3-oxo-hexa-decanoyl-ACP <=> NADP + 14-methyl-3-hydroxy-hexa-decanoyl-ACP in the cytosol. 14-methyl-3-oxo-hexa-decanoyl-ACP:NADP+ oxidoreductase (EC 1.1.1.100), encoded by 2776381760.
- H+ + NADPH + 5-methyl-3-oxo-hexanoyl-ACP <=> NADP + 5-methyl-3-hydroxy-hexanoyl-ACP in the cytosol. 5-methyl-3-oxo-hexanoyl-ACP:NADP+ oxidoreductase (EC 1.1.1.100), encoded by 2776381760.
- H+ + NADPH + 7-methyl-3-oxo-octanoyl-ACP <=> NADP + 7-methyl-3-hydroxy-octanoyl-ACP in the cytosol. 7-methyl-3-oxo-octanoyl-ACP:NADP+ oxidoreductase (EC 1.1.1.100), encoded by 2776381760.
- H+ + NADPH + 9-methyl-3-oxo-decanoyl-ACP <=> NADP + 9-methyl-3-hydroxy-decanoyl-ACP in the cytosol. 9-methyl-3-oxo-decanoyl-ACP:NADP+ oxidoreductase (EC 1.1.1.100), encoded by 2776381760.
- H+ + NADPH + 11-methyl-3-oxo-dodecanoyl-ACP <=> NADP + 11-methyl-3-hydroxy-dodecanoyl-ACP in the cytosol. 11-methyl-3-oxo-dodecanoyl-ACP:NADP+ oxidoreductase (EC 1.1.1.100), encoded by 2776381760.
- H+ + NADPH + 13-methyl-3-oxo-tetra-decanoyl-ACP <=> NADP + 13-methyl-3-hydroxy-tetra-decanoyl-ACP in the cytosol. 13-methyl-3-oxo-tetra-decanoyl-ACP:NADP+ oxidoreductase (EC 1.1.1.100), encoded by 2776381760.
- H+ + NADPH + 15-methyl-3-oxo-hexa-decanoyl-ACP <=> NADP + 15-methyl-3-hydroxy-hexa-decanoyl-ACP in the cytosol. 15-methyl-3-oxo-hexa-decanoyl-ACP:NADP+ oxidoreductase (EC 1.1.1.100), encoded by 2776381760.
- H+ + NADPH + 4-methyl-3-oxo-pentanoyl-ACP <=> NADP + 4-methyl-3-hydroxy-pentanoyl-ACP in the cytosol. 4-methyl-3-oxo-pentanoyl-ACP:NADP+ oxidoreductase (EC 1.1.1.100), encoded by 2776381760.
- H+ + NADPH + 6-methyl-3-oxo-heptanoyl-ACP <=> NADP + 6-methyl-3-hydroxy-heptanoyl-ACP in the cytosol. 6-methyl-3-oxo-heptanoyl-ACP:NADP+ oxidoreductase (EC 1.1.1.100), encoded by 2776381760.
- H+ + NADPH + 8-methyl-3-oxo-nonanoyl-ACP <=> NADP + 8-methyl-3-hydroxy-nonanoyl-ACP in the cytosol. 8-methyl-3-oxo-nonanoyl-ACP:NADP+ oxidoreductase (EC 1.1.1.100), encoded by 2776381760.
- H+ + NADPH + 10-methyl-3-oxo-undecanoyl-ACP <=> NADP + 10-methyl-3-hydroxy-undecanoyl-ACP in the cytosol. 10-methyl-3-oxo-undecanoyl-ACP:NADP+ oxidoreductase (EC 1.1.1.100), encoded by 2776381760.
- H+ + NADPH + 12-methyl-3-oxo-tridecanoyl-ACP <=> NADP + 12-methyl-3-hydroxy-tridecanoyl-ACP in the cytosol. 12-methyl-3-oxo-tridecanoyl-ACP:NADP+ oxidoreductase (EC 1.1.1.100), encoded by 2776381760.
- H+ + NADPH + 14-methyl-3-oxo-pentadecanoyl-ACP <=> NADP + 14-methyl-3-hydroxy-pentadecanoyl-ACP in the cytosol. 14-methyl-3-oxo-pentadecanoyl-ACP:NADP+ oxidoreductase (EC 1.1.1.100), encoded by 2776381760.
- H+ + NADPH + 3-Oxooctodecanoyl-ACP <=> NADP + 3-Hydroxyoctodecanoyl-ACP in the cytosol. 3-Hydroxyoctodecanoyl-ACP:NADP+ oxidoreductase (EC 1.1.1.100), encoded by 2776381760.
- H+ + Malonyl-acyl-carrierprotein- + cis-dec-3-enoyl-[acyl-carrier protein] => CO2 + ACP + 3-oxo-cis-dodec-5-enoyl-[acyl-carrier protein] in the cytosol. 3-oxoacyl-[acyl-carrier-protein] synthase (n-C12:1) (EC 2.3.1.179, 2.3.1.41), encoded by 2776381757.
- H+ + NADPH + 3-oxo-cis-dodec-5-enoyl-[acyl-carrier protein] <=> NADP + (R)-3-hydroxy-cis-dodec-5-enoyl-[acyl-carrier protein] in the cytosol. 3-oxoacyl-[acyl-carrier-protein] reductase (n-C12:1) (EC 1.1.1.100), encoded by 2776381760.
- H+ + Malonyl-acyl-carrierprotein- + cis-dodec-5-enoyl-[acyl-carrier protein] => CO2 + ACP + 3-oxo-cis-myristol-7-eoyl-[acyl-carrier protein] in the cytosol. 3-oxoacyl-[acyl-carrier-protein] synthase (n-C14:1) (EC 2.3.1.179, 2.3.1.41), encoded by 2776381757.
- H+ + NADPH + 3-oxo-cis-myristol-7-eoyl-[acyl-carrier protein] <=> NADP + (R)-3-hydroxy-cis-myristol-7-eoyl-[acyl-carrier protein] in the cytosol. 3-oxoacyl-[acyl-carrier-protein] reductase (n-C14:1) (EC 1.1.1.100), encoded by 2776381760.
- H+ + Malonyl-acyl-carrierprotein- + Tetradecenoyl-ACP => CO2 + ACP + 3-oxo-cis-palm-9-eoyl-[acyl-carrier protein] in the cytosol. 3-oxoacyl-[acyl-carrier-protein] synthase (n-C16:1) (EC 2.3.1.179, 2.3.1.41), encoded by 2776381757.
- H+ + NADPH + 3-oxo-cis-palm-9-eoyl-[acyl-carrier protein] <=> NADP + (R)-3-hydroxy-cis-palm-9-eoyl-[acyl-carrier protein] in the cytosol. 3-oxoacyl-[acyl-carrier-protein] reductase (n-C16:1) (EC 1.1.1.100), encoded by 2776381760.
- H+ + Malonyl-acyl-carrierprotein- + Palmitoyl-ACP => CO2 + ACP + 3-Oxooctadecanoyl-[acyl-carrier protein] in the cytosol. 3-oxoacyl-[acyl-carrier-protein] synthase (n-C18:0) (EC 2.3.1.179, 2.3.1.41), encoded by 2776381757.
- H+ + NADPH + 3-Oxooctadecanoyl-[acyl-carrier protein] <=> NADP + R-3-Hydroxyoctadecanoyl-acyl-carrierprotein- in the cytosol. 3-oxoacyl-[acyl-carrier-protein] reductase (n-C18:0) (EC 1.1.1.100), encoded by 2776381760.
- H+ + Malonyl-acyl-carrierprotein- + Hexadecenoyl-ACP => CO2 + ACP + 3-oxo-cis-vacc-11-enoyl-[acyl-carrier protein] in the cytosol. 3-oxoacyl-[acyl-carrier-protein] synthase (n-C18:1) (EC 2.3.1.179, 2.3.1.41), encoded by 2776381757.
- H+ + NADPH + 3-oxo-cis-vacc-11-enoyl-[acyl-carrier protein] <=> NADP + (R)-3-hydroxy-cis-vacc-11-enoyl-[acyl-carrier protein] in the cytosol. 3-oxoacyl-[acyl-carrier-protein] reductase (n-C18:1) (EC 1.1.1.100), encoded by 2776381760.
- 12 H+ + 8 NADPH + 4 Malonyl-acyl-carrierprotein- + Iso-C6:0 ACP => 4 H2O + 4 CO2 + 8 NADP + 4 ACP + Iso-C14:0 ACP in the cytosol. b-ketoacyl synthetase (Iso-C14:0) (EC 2.3.1.179, 2.3.1.41), encoded by 2776381757.
- 12 H+ + 8 NADPH + 4 Malonyl-acyl-carrierprotein- + Iso-C7:0 ACP => 4 H2O + 4 CO2 + 8 NADP + 4 ACP + iso-C15:0 ACP in the cytosol. b-ketoacyl synthetase (Iso-C15:0) (EC 2.3.1.179, 2.3.1.41), encoded by 2776381757.
- 15 H+ + 10 NADPH + 5 Malonyl-acyl-carrierprotein- + Fatty Acid (n-C5:0 ACP) => 5 H2O + 5 CO2 + 10 NADP + 5 ACP + pentadecanoyl-ACP (n-C15:0ACP) in the cytosol. b-ketoacyl synthetase (C15:0) (EC 2.3.1.179, 2.3.1.41), encoded by 2776381757.
- 15 H+ + 10 NADPH + 5 Malonyl-acyl-carrierprotein- + Iso-C6:0 ACP => 5 H2O + 5 CO2 + 10 NADP + 5 ACP + Iso-C16:0 ACP in the cytosol. b-ketoacyl synthetase (Iso-C16:0) (EC 2.3.1.179, 2.3.1.41), encoded by 2776381757.
- 18 H+ + 12 NADPH + 6 Malonyl-acyl-carrierprotein- + Fatty Acid (n-C5:0 ACP) => 6 H2O + 6 CO2 + 12 NADP + 6 ACP + heptadecanoyl-ACP (n-C17:0ACP) in the cytosol. b-ketoacyl synthetase (C17:0) (EC 2.3.1.179, 2.3.1.41), encoded by 2776381757.